C_acetobutylicum (DriesClose/Validation-PaRMMoSaHN): glycolysis V (Pyrococcus)
Organism: an organism or community that the file does not name
21 reactions and 10 genes.

reaction | equation | compartment | EC | gene rule | PMID
2-phospho-D-glycerate hydro-lyase (phosphoenolpyruvate-forming) | 2-Phospho-D-glycerate <-> H2O + Phosphoenolpyruvate | cytosol | 4.2.1.11 | BCPNCO_03815 | -
ATP:pyruvate 2-O-phosphotransferase | H+ + ADP + Phosphoenolpyruvate -> Pyruvate + ATP | cytosol | 2.7.1.40 | BCPNCO_02830 or BCPNCO_05470 | -
ATP:pyruvate,water phosphotransferase | H2O + Pyruvate + ATP -> Phosphate + 3 H+ + AMP + Phosphoenolpyruvate | cytosol | 2.7.9.2 | - | -
GTP:pyruvate 2-O-phosphotransferase | H+ + Phosphoenolpyruvate + GDP -> Pyruvate + GTP | cytosol | 2.7.1.40 | BCPNCO_02830 or BCPNCO_05470 | -
CTP:pyruvate 2-O-phosphotransferase | H+ + Phosphoenolpyruvate + CDP -> Pyruvate + CTP | cytosol | 2.7.1.40 | BCPNCO_02830 or BCPNCO_05470 | -
UTP:pyruvate 2-O-phosphotransferase | H+ + UDP + Phosphoenolpyruvate -> Pyruvate + UTP | cytosol | 2.7.1.40 | BCPNCO_02830 or BCPNCO_05470 | -
ITP:pyruvate 2-O-phosphotransferase | H+ + Phosphoenolpyruvate + IDP -> Pyruvate + ITP | cytosol | 2.7.1.40 | BCPNCO_02830 or BCPNCO_05470 | -
dATP:pyruvate 2-O-phosphotransferase | H+ + Phosphoenolpyruvate + dADP -> Pyruvate + dATP | cytosol | 2.7.1.40 | BCPNCO_02830 or BCPNCO_05470 | -
dGTP:pyruvate 2-O-phosphotransferase | H+ + Phosphoenolpyruvate + dGDP -> Pyruvate + dGTP | cytosol | 2.7.1.40 | BCPNCO_02830 or BCPNCO_05470 | -
NTP:pyruvate O2-phosphotransferase | H+ + Phosphoenolpyruvate + NDP -> Pyruvate + NTP | cytosol | 2.7.1.40 | BCPNCO_02830 or BCPNCO_05470 | -
D-glucose-6-phosphate aldose-ketose-isomerase | D-glucose-6-phosphate <-> D-fructose-6-phosphate | cytosol | 5.3.1.9 | BCPNCO_13750 | -
beta-D-Glucose 6-phosphate ketol-isomerase | beta-D-Glucose 6-phosphate <-> D-fructose-6-phosphate | cytosol | 5.3.1.9 | BCPNCO_13750 | -
D-fructose-1,6-bisphosphate D-glyceraldehyde-3-phosphate-lyase (glycerone-phosphate-forming) | D-fructose-1,6-bisphosphate <-> Glycerone-phosphate + Glyceraldehyde3-phosphate | cytosol | 4.1.2.13, 4.1.2.7 | BCPNCO_04390 or BCPNCO_15090 or BCPNCO_19440 | -
D-glyceraldehyde-3-phosphate aldose-ketose-isomerase | Glyceraldehyde3-phosphate <-> Glycerone-phosphate | cytosol | 5.3.1.1 | BCPNCO_03805 | -
Sedoheptulose 1,7-bisphosphate D-glyceraldehyde-3-phosphate-lyase | Sedoheptulose 1,7-bisphosphate <-> Glycerone-phosphate + D-Erythrose4-phosphate | cytosol | 4.1.2.13, 4.1.2.7 | BCPNCO_04390 or BCPNCO_15090 or BCPNCO_19440 | -
D-Fructose 1-phosphate D-glyceraldehyde-3-phosphate-lyase | D-fructose-1-phosphate <-> Glycerone-phosphate + D-Glyceraldehyde | cytosol | 4.1.2.13, 4.1.2.7 | BCPNCO_04390 or BCPNCO_15090 or BCPNCO_19440 | -
beta-D-fructose-1,6-bisphosphate D-glyceraldehyde-3-phosphate-lyase (glycerone-phosphate-forming) | 1,6-di-O-phosphonato-beta-D-fructofuranose <-> Glycerone-phosphate + Glyceraldehyde3-phosphate | cytosol | 4.1.2.13, 4.1.2.7 | BCPNCO_04390 or BCPNCO_15090 or BCPNCO_19440 | -
2-Phospho-D-glycerate 2,3-phosphomutase | 2-Phospho-D-glycerate <-> 3-Phosphoglycerate | cytosol | 5.4.2.12 | BCPNCO_03810 or BCPNCO_14045 | -
alpha-D-Glucose 6-phosphate ketol-isomerase | D-glucose-6-phosphate <-> beta-D-Glucose 6-phosphate | cytosol | 5.3.1.9 | BCPNCO_13750 | -
3-Phospho-D-erythronate hydro-lyase | 3-Phospho-D-erythronate <-> H2O + Phosphoenol-4-deoxy-3-tetrulosonate | cytosol | 4.2.1.11 | BCPNCO_03815 | -
alpha-D-Glucose 6-phosphate ketol-isomerase | 6-O-phosphonato-alpha-D-glucopyranose <-> 6-O-phosphonato-beta-D-fructofuranose | cytosol | 5.3.1.9 | BCPNCO_13750 | -